One subsystem of SynechocystisPCC6803 (AuReMe/aureme_docker), a genome-scale metabolic model of Synechocystis sp. PCC 6803: 3 reactions and 1 gene.
The model file names no subsystems; reactions are grouped by the subsystem or pathway that their identifiers have in BiGG, VMH, KEGG or MetaCyc, so a group may be only a fragment of its pathway.

1. R292
   L-Leucine_cyt + 2-Oxoglutarate_cyt ⇌ 4-Methyl-2-oxopentanoate_cyt + L-Glutamate_cyt  (cytosol)
   Genes: slr0032

2. R293
   2-Oxoglutarate_cyt + L-Valine_cyt ⇌ L-Glutamate_cyt + 3-Methyl-2-oxobutanoic acid_cyt  (cytosol)
   Genes: slr0032

3. R294
   L-Isoleucine_cyt + 2-Oxoglutarate_cyt ⇌ L-Glutamate_cyt + (S)-3-Methyl-2-oxopentanoic acid_cyt  (cytosol)
   Genes: slr0032

Subsystem: Valine, leucine and isoleucine degradation